Ether lipid metabolism in Neisseria gonorrhoeae TCDC-NG08107
Subsystem of Path2Models BMID000000142191, a genome-scale metabolic model of Neisseria gonorrhoeae TCDC-NG08107. It holds 4 reactions and 1 gene.
The model assigns no subsystems; reactions are grouped by the KEGG pathway of their KEGG reaction, so a group may be only a fragment of its pathway. Arrows are two-way because the pipeline did not curate directions.

reaction | equation | compartment | EC | gene rule | PMID
Plasmanylcholine 2-acylhydrolase | 1-alkyl-sn-glycero-3-phosphocholine + fatty acid anion <-> 2-acyl-1-alkyl-sn-glycero-3-phosphocholine + H2O | intracellular | 3.1.1.4 | NGTW08_1388 | -
Acyl-CoA:1-alkyl-sn-glycero-3-phosphocholine O-acyltransferase | 1-alkyl-sn-glycero-3-phosphocholine + acyl-CoA <-> CoA + 2-acyl-1-alkyl-sn-glycero-3-phosphocholine | intracellular | 2.3.1.23, 2.3.1.63 | NGTW08_1388 | -
Plasmenylethanolamine 2-acylhydrolase | 1-(alk-1-enyl)-sn-glycero-3-phosphoethanolamine + fatty acid anion <-> 1-(alk-1-enyl)-2-acyl-sn-glycero-3-phosphoethanolamine + H2O | intracellular | 3.1.1.4 | NGTW08_1388 | -
Acyl-CoA:1-alkenylglycerophosphoethanolamine O-acyltransferase | CoA + 1-(alk-1-enyl)-2-acyl-sn-glycero-3-phosphoethanolamine <-> acyl-CoA + 1-(alk-1-enyl)-sn-glycero-3-phosphoethanolamine | intracellular | 2.3.1.121 | NGTW08_1388 | -